One subsystem of EMBL GEMs Lachnospira multipara ATCC 19207, a genome-scale metabolic model of Lachnospira multipara ATCC 19207: 45 reactions and 2 genes.
The model file names no subsystems; reactions are grouped by the subsystem or pathway that their identifiers have in BiGG, VMH, KEGG or MetaCyc, so a group may be only a fragment of its pathway.

1. Acetate transport via diffusion (extracellular to periplasm)
   Acetate [extracellular space] ⇌ Acetate [periplasm]
   Genes: WP_027431350.1

2. Adenine transport via diffusion (extracellular to periplasm)
   Adenine [extracellular space] ⇌ Adenine [periplasm]

3. Arbutin transport via diffusion (extracellular to periplasm)
   Arbutin [extracellular space] → Arbutin [periplasm]

4. L-aspartate transport via diffusion (extracellular to periplasm)
   L-Aspartate [extracellular space] ⇌ L-Aspartate [periplasm]

5. Butyrate transport via diffusion (extracellular to periplasm)
   Butyrate (n-C4:0) [extracellular space] ⇌ Butyrate (n-C4:0) [periplasm]
   Genes: WP_027431350.1

6. Calcium (Ca+2) transport via diffusion (extracellular to periplasm), EC 3.6.3.8
   Calcium [extracellular space] ⇌ Calcium [periplasm]
   Genes: WP_027431350.1

7. Cadmium (Cd+2) transport via diffusion (extracellular to periplasm)
   Cadmium [extracellular space] ⇌ Cadmium [periplasm]
   Genes: WP_027431350.1

8. Chloride (Cl-1) transport via diffusion (extracellular to periplasm)
   Chloride [extracellular space] ⇌ Chloride [periplasm]
   Genes: WP_027431350.1

9. CO2 transport via diffusion (extracellular to periplasm)
   CO2 [extracellular space] ⇌ CO2 [periplasm]
   Genes: WP_027431350.1

10. Cobalt (Co+2) transport via diffusion (extracellular to periplasm)
   Co2+ [extracellular space] ⇌ Co2+ [periplasm]
   Genes: WP_027431350.1

11. Copper (Cu+2) transport via diffusion (extracellular to periplasm)
   Cu2+ [extracellular space] ⇌ Cu2+ [periplasm]
   Genes: WP_027431350.1

12. D-arabinose transport via diffusion (extracellular to periplasm)
   D Arabinose [extracellular space] ⇌ D Arabinose [periplasm]
   Genes: WP_027430210.1

13. Ethanol transport via diffusion (extracellular to periplasm)
   Ethanol [extracellular space] ⇌ Ethanol [periplasm]
   Genes: WP_027431350.1

14. Iron (II) transport via diffusion (extracellular to periplasm)
   Fe2+ [extracellular space] ⇌ Fe2+ [periplasm]
   Genes: WP_027431350.1

15. Iron (III) transport via diffusion (extracellular to periplasm)
   Fe3+ [extracellular space] ⇌ Fe3+ [periplasm]
   Genes: WP_027431350.1

16. Formate transport via diffusion (extracellular to periplasm)
   Formate [extracellular space] ⇌ Formate [periplasm]
   Genes: WP_027431350.1

17. D-fructuronate transport via diffusion (extracellular)
   D-Fructuronate [extracellular space] ⇌ D-Fructuronate [periplasm]

18. D-galacturonate transport via diffusion (extracellular to periplasm)
   D-Galacturonate [extracellular space] ⇌ D-Galacturonate [periplasm]
   Genes: WP_027431350.1

19. D-glucuronat transport via diffusion (extracellular to periplasm)
   D-Glucuronate [extracellular space] ⇌ D-Glucuronate [periplasm]
   Genes: WP_027431350.1

20. Glycerol transport via diffusion (extracellular to periplasm)
   Glycerol [extracellular space] ⇌ Glycerol [periplasm]
   Genes: WP_027431350.1

21. H2O transport via diffusion (extracellular to periplasm)
   H2O [extracellular space] ⇌ H2O [periplasm]
   Genes: WP_027431350.1 (can also be spontaneous)

22. Hydrogen transport via diffusion (extracellular to periplasm)
   H2 [extracellular space] ⇌ H2 [periplasm]
   Genes: WP_027431350.1

23. Proton transport via diffusion (extracellular to periplasm)
   H+ [extracellular space] ⇌ H+ [periplasm]
   Genes: WP_027431350.1

24. Hexanoate transport via diffusion (extracellular to periplasm)
   Hexanoate (n-C6:0) [extracellular space] ⇌ Hexanoate (n-C6:0) [periplasm]

25. Hypoxanthine transport via diffusion (extracellular to periplasm)
   Hypoxanthine [extracellular space] ⇌ Hypoxanthine [periplasm]
   Genes: WP_027431350.1

26. L-isoleucine transport via diffusion (extracellular to periplasm)
   L-Isoleucine [extracellular space] ⇌ L-Isoleucine [periplasm]
   Genes: WP_027431350.1

27. Potassium transport via diffusion (extracellular to periplasm)
   Potassium [extracellular space] ⇌ Potassium [periplasm]
   Genes: WP_027431350.1

28. L-alanyl-L-glutamate transport via diffusion (extracellular to periplasm)
   L-alanine-L-glutamate [extracellular space] ⇌ L-alanine-L-glutamate [periplasm]

29. L-leucine transport via diffusion (extracellular to periplasm)
   L-Leucine [extracellular space] ⇌ L-Leucine [periplasm]
   Genes: WP_027431350.1

30. Methanol transport via diffusion (extracellular to periplasm)
   Methanol [extracellular space] ⇌ Methanol [periplasm]
   Genes: WP_027431350.1

31. Magnesium (Mg+2) transport via diffusion (extracellular to periplasm)
   Magnesium [extracellular space] ⇌ Magnesium [periplasm]
   Genes: WP_027431350.1

32. Manganese (Mn+2) transport via diffusion (extracellular to periplasm)
   Mn2+ [extracellular space] ⇌ Mn2+ [periplasm]
   Genes: WP_027431350.1

33. Sodium transport via diffusion (extracellular to periplasm)
   Sodium [extracellular space] ⇌ Sodium [periplasm]
   Genes: WP_027431350.1

34. Ammonia transport via diffusion (extracellular to periplasm)
   Ammonium [extracellular space] ⇌ Ammonium [periplasm]
   Genes: WP_027431350.1 (can also be spontaneous)

35. Nitrite transport via diffusion (extracellular to periplasm)
   Nitrite [extracellular space] ⇌ Nitrite [periplasm]
   Genes: WP_027431350.1

36. Nitrate transport via diffusion (extracellular to periplasm)
   Nitrate [extracellular space] ⇌ Nitrate [periplasm]
   Genes: WP_027431350.1

37. Phosphate transport via diffusion (extracellular to periplasm)
   Phosphate [extracellular space] ⇌ Phosphate [periplasm]
   Genes: WP_027431350.1

38. Propionate transport via diffusion
   Propionate (n-C3:0) [extracellular space] ⇌ Propionate (n-C3:0) [periplasm]
   Genes: WP_027431350.1

39. Pyruvate transport via diffusion (extracellular to periplasm)
   Pyruvate [extracellular space] ⇌ Pyruvate [periplasm]
   Genes: WP_027431350.1

40. Salicin transport transport via diffusion extracellular to periplasm
   Salicin [extracellular space] ⇌ Salicin [periplasm]
   Genes: WP_027430210.1

41. Shikimate transport via diffusion (extracellular to periplasm)
   Shikimate [extracellular space] ⇌ Shikimate [periplasm]

42. Sulfate transport via diffusion (extracellular to periplasm)
   Sulfate [extracellular space] ⇌ Sulfate [periplasm]
   Genes: WP_027431350.1

43. Sucrose transport transport via diffusion (extracellular to periplasm)
   Sucrose [extracellular space] ⇌ Sucrose [periplasm]

44. L-valine transport via diffusion (extracellular to periplasm)
   L-Valine [extracellular space] ⇌ L-Valine [periplasm]
   Genes: WP_027431350.1

45. Zinc (Zn+2) transport via diffusion (extracellular to periplasm)
   Zinc [extracellular space] ⇌ Zinc [periplasm]
   Genes: WP_027431350.1

Subsystem: Transport, Outer Membrane Porin